Pentose phosphate pathway in Photobacterium profundum SS9
Subsystem of Photobacterium profundum SS9 (ModelSEED/ProjectNotebooks), a genome-scale metabolic model of Photobacterium profundum SS9. It holds 15 reactions and 21 genes.
The model file names no subsystems; reactions are grouped by the subsystem or pathway that their identifiers have in BiGG, VMH, KEGG or MetaCyc, so a group may be only a fragment of its pathway.

- D-Ribose + ATP <=> ADP + ribose-5-phosphate in the cytosol. ATP:D-ribose 5-phosphotransferase (EC 2.7.1.15), encoded by peg_1678.
- ATP + ribose-5-phosphate <=> AMP + PRPP in the cytosol. ATP:D-ribose-5-phosphate pyrophosphotransferase (EC 2.7.6.1), encoded by peg_5114.
- ribose-5-phosphate <=> D-Ribulose5-phosphate in the cytosol. D-Ribose-5-phosphate ketol-isomerase (EC 5.3.1.6), encoded by peg_5346.
- D-Ribulose5-phosphate <=> D-Xylulose5-phosphate in the cytosol. D-Ribulose-5-phosphate 3-epimerase (EC 5.1.3.1), encoded by peg_2509.
- Glyceraldehyde3-phosphate + Sedoheptulose7-phosphate <=> D-Xylulose5-phosphate + ribose-5-phosphate in the cytosol. Sedoheptulose-7-phosphate:D-glyceraldehyde-3-phosphate (EC 2.2.1.1), encoded by peg_5357 or peg_59.
- Ribose 1-phosphate <=> ribose-5-phosphate in the cytosol. D-Ribose 1,5-phosphomutase (EC 5.4.2.2, 5.4.2.7), encoded by peg_2860 or peg_5047.
- deoxyribose-1-phosphate <=> deoxyribose-5-phosphate in the cytosol. 2-Deoxy-D-ribose 1-phosphate 1,5-phosphomutase (EC 5.4.2.7), encoded by peg_2860 or peg_5047.
- deoxyribose-5-phosphate <=> Glyceraldehyde3-phosphate + Acetaldehyde in the cytosol. 2-Deoxy-D-ribose-5-phosphate acetaldehyde-lyase (EC 4.1.2.4), encoded by peg_2858.
- 2-Keto-3-deoxy-6-phosphogluconate <=> Glyceraldehyde3-phosphate + Pyruvate in the cytosol. 2-dehydro-3-deoxy-D-gluconate-6-phosphate (EC 4.1.2.-, 4.1.2.14), encoded by peg_166 or peg_2004 or peg_1853 or peg_3527.
- Glyceraldehyde3-phosphate + Sedoheptulose7-phosphate <=> D-Erythrose4-phosphate + D-fructose-6-phosphate in the cytosol. Sedoheptulose-7-phosphate:D-glyceraldehyde-3-phosphate (EC 2.2.1.2), encoded by peg_60.
- deoxyribose-5-phosphate + ADP <=> Thyminose + ATP in the cytosol. Deoxyribokinase (EC 2.7.1.15), encoded by peg_1678.
- NADP + beta-D-Glucose 6-phosphate <=> NADPH + 6-phospho-D-glucono-1-5-lactone + H+ in the cytosol. beta-D-Glucose-6-phosphate:NADP+ 1-oxoreductase (EC 1.1.1.49), encoded by peg_3696.
- H2O + 6-phospho-D-glucono-1-5-lactone <=> 6-Phospho-D-gluconate + H+ in the cytosol. 6-Phospho-D-glucono-1,5-lactone lactonohydrolase (EC 3.1.1.31), encoded by peg_3697.
- NADP + 6-Phospho-D-gluconate => NADPH + D-Ribulose5-phosphate + CO2 in the cytosol. 6-Phospho-D-gluconate:NADP+ 2-oxidoreductase (decarboxylating) (EC 1.1.1.351, 1.1.1.44), encoded by peg_3698.
- ATP + 2-keto-3-deoxygluconate <=> ADP + 2-Keto-3-deoxy-6-phosphogluconate in the cytosol. ATP:2-dehydro-3-deoxy-D-gluconate 6-phosphotransferase (EC 2.7.1.178, 2.7.1.45), encoded by peg_165 or peg_2003 or peg_1854 or peg_3526.

Genes: peg_2858, peg_5114, peg_1678, peg_5346, peg_2860, peg_5047, peg_3697, peg_5357, peg_59, peg_166, peg_2004, peg_1853, peg_3527, peg_3696, peg_165, peg_2003, peg_1854, peg_3526, peg_3698, peg_2509, peg_60